One subsystem of Pseudomonas_E_iridis_S37_bc32__testmultiplegenomes_RAST_fbamodel_SEED_model (TheMEMOLab/SalmonMicrobialGenomeAtlas_SMGA), a genome-scale metabolic model of an organism or community that the file does not name: 177 reactions and 276 genes (part 2 of 2).
The model file names no subsystems; reactions are grouped by the subsystem or pathway that their identifiers have in BiGG, VMH, KEGG or MetaCyc, so a group may be only a fragment of its pathway.

86. cytosine transport in via proton symport
   H+ [extracellular_0] + Cytosine [extracellular_0] <-> H+ [cytosol_0] + Cytosine [cytosol_0]
   Genes: Pseudomonas_E_iridis_S37_bc32__testmultiplegenomes.RAST.CDS.2593 or (Pseudomonas_E_iridis_S37_bc32__testmultiplegenomes.RAST.CDS.1225 and (Pseudomonas_E_iridis_S37_bc32__testmultiplegenomes.RAST.CDS.840 or Pseudomonas_E_iridis_S37_bc32__testmultiplegenomes.RAST.CDS.4577))

87. ATP phosphohydrolase polar amino acid importing, EC 3.6.3.21
   H2O [cytosol_0] + ATP [cytosol_0] + L-Aspartate [extracellular_0] -> ADP [cytosol_0] + Phosphate [cytosol_0] + L-Aspartate [cytosol_0] + H+ [cytosol_0]
   Genes: Pseudomonas_E_iridis_S37_bc32__testmultiplegenomes.RAST.CDS.404 or Pseudomonas_E_iridis_S37_bc32__testmultiplegenomes.RAST.CDS.406 or Pseudomonas_E_iridis_S37_bc32__testmultiplegenomes.RAST.CDS.405 or (Pseudomonas_E_iridis_S37_bc32__testmultiplegenomes.RAST.CDS.407 or Pseudomonas_E_iridis_S37_bc32__testmultiplegenomes.RAST.CDS.2813)

88. D-galactonate transport via proton symport (periplasm)
   H+ [extracellular_0] + D-Galactonate [extracellular_0] <-> H+ [cytosol_0] + D-Galactonate [cytosol_0]
   Genes: Pseudomonas_E_iridis_S37_bc32__testmultiplegenomes.RAST.CDS.855

89. K plus importing ATPase, EC 3.6.3.10, 3.6.3.12, 7.2.2.d
   H2O [cytosol_0] + ATP [cytosol_0] + K+ [extracellular_0] -> ADP [cytosol_0] + Phosphate [cytosol_0] + H+ [cytosol_0] + K+ [cytosol_0]
   Genes: Pseudomonas_E_iridis_S37_bc32__testmultiplegenomes.RAST.CDS.940 or Pseudomonas_E_iridis_S37_bc32__testmultiplegenomes.RAST.CDS.941 or Pseudomonas_E_iridis_S37_bc32__testmultiplegenomes.RAST.CDS.939

90. Thiamine transporter
   H+ [extracellular_0] + Thiamin [extracellular_0] <-> H+ [cytosol_0] + Thiamin [cytosol_0]
   Genes: Pseudomonas_E_iridis_S37_bc32__testmultiplegenomes.RAST.CDS.2593

91. iron (II) transport via diffusion (extracellular to periplasm)
   Fe2+ [cytosol_0] <-> Fe2+ [extracellular_0]
   Genes: Pseudomonas_E_iridis_S37_bc32__testmultiplegenomes.RAST.CDS.1994

92. Maltose-ABC transport, EC 3.6.3.18, 3.6.3.19, 3.A.1.1.-
   H2O [cytosol_0] + ATP [cytosol_0] + Maltose [extracellular_0] -> ADP [cytosol_0] + Phosphate [cytosol_0] + H+ [cytosol_0] + Maltose [cytosol_0]
   Genes: Pseudomonas_E_iridis_S37_bc32__testmultiplegenomes.RAST.CDS.3229 or Pseudomonas_E_iridis_S37_bc32__testmultiplegenomes.RAST.CDS.352 or Pseudomonas_E_iridis_S37_bc32__testmultiplegenomes.RAST.CDS.3228

93. acetoacetate transport via proton symport
   H+ [extracellular_0] + Acetoacetate [extracellular_0] <-> H+ [cytosol_0] + Acetoacetate [cytosol_0]
   Genes: Pseudomonas_E_iridis_S37_bc32__testmultiplegenomes.RAST.CDS.158

94. Butyrate transport via proton symport reversible
   H+ [extracellular_0] + Butyrate [extracellular_0] <-> H+ [cytosol_0] + Butyrate [cytosol_0]
   Genes: Pseudomonas_E_iridis_S37_bc32__testmultiplegenomes.RAST.CDS.158

95. Isethionate transport via ABC system
   H2O [cytosol_0] + ATP [cytosol_0] + Isethionate [extracellular_0] -> ADP [cytosol_0] + Phosphate [cytosol_0] + H+ [cytosol_0] + Isethionate [cytosol_0]
   Genes: Pseudomonas_E_iridis_S37_bc32__testmultiplegenomes.RAST.CDS.5309 or Pseudomonas_E_iridis_S37_bc32__testmultiplegenomes.RAST.CDS.5311 or Pseudomonas_E_iridis_S37_bc32__testmultiplegenomes.RAST.CDS.5312

96. butanesulfonate transport via ABC system
   H2O [cytosol_0] + ATP [cytosol_0] + butanesulfonate [extracellular_0] -> ADP [cytosol_0] + Phosphate [cytosol_0] + H+ [cytosol_0] + butanesulfonate [cytosol_0]
   Genes: Pseudomonas_E_iridis_S37_bc32__testmultiplegenomes.RAST.CDS.5309 or Pseudomonas_E_iridis_S37_bc32__testmultiplegenomes.RAST.CDS.5311 or Pseudomonas_E_iridis_S37_bc32__testmultiplegenomes.RAST.CDS.5312

97. Glycine betaine transport via ABC system, EC 3.A.1.12.-
   H2O [cytosol_0] + ATP [cytosol_0] + BET [extracellular_0] -> ADP [cytosol_0] + Phosphate [cytosol_0] + H+ [cytosol_0] + BET [cytosol_0]
   Genes: Pseudomonas_E_iridis_S37_bc32__testmultiplegenomes.RAST.CDS.3309

98. Glycine betaine transport via proton symport reversible, EC 2.A.1.6.-
   H+ [extracellular_0] + BET [extracellular_0] <-> H+ [cytosol_0] + BET [cytosol_0]
   Genes: Pseudomonas_E_iridis_S37_bc32__testmultiplegenomes.RAST.CDS.159 or Pseudomonas_E_iridis_S37_bc32__testmultiplegenomes.RAST.CDS.2140 or Pseudomonas_E_iridis_S37_bc32__testmultiplegenomes.RAST.CDS.2046 or Pseudomonas_E_iridis_S37_bc32__testmultiplegenomes.RAST.CDS.5070

99. L-tryptophan transport in via proton symport, EC 2.A.3.1.-
   L-Tryptophan [extracellular_0] + H+ [extracellular_0] <-> L-Tryptophan [cytosol_0] + H+ [cytosol_0]
   Genes: Pseudomonas_E_iridis_S37_bc32__testmultiplegenomes.RAST.CDS.3432 or Pseudomonas_E_iridis_S37_bc32__testmultiplegenomes.RAST.CDS.3431

100. sulfate transporting ATPase, EC 3.6.3.25
   H2O [cytosol_0] + ATP [cytosol_0] + Sulfate [extracellular_0] -> ADP [cytosol_0] + Phosphate [cytosol_0] + Sulfate [cytosol_0] + H+ [cytosol_0]
   Genes: Pseudomonas_E_iridis_S37_bc32__testmultiplegenomes.RAST.CDS.4734 and Pseudomonas_E_iridis_S37_bc32__testmultiplegenomes.RAST.CDS.4735 and (Pseudomonas_E_iridis_S37_bc32__testmultiplegenomes.RAST.CDS.3326 or Pseudomonas_E_iridis_S37_bc32__testmultiplegenomes.RAST.CDS.4737) and Pseudomonas_E_iridis_S37_bc32__testmultiplegenomes.RAST.CDS.4736

101. ATP phosphohydrolase ferric ion transporting, EC 3.6.3.30, 7.2.2.e
   H2O [cytosol_0] + ATP [cytosol_0] + fe3 [extracellular_0] -> ADP [cytosol_0] + Phosphate [cytosol_0] + H+ [cytosol_0] + fe3 [cytosol_0]
   Genes: Pseudomonas_E_iridis_S37_bc32__testmultiplegenomes.RAST.CDS.4391

102. Tetradecanoate transport via proton symport
   H+ [extracellular_0] + Myristic acid [extracellular_0] <-> H+ [cytosol_0] + Myristic acid [cytosol_0]
   Genes: Pseudomonas_E_iridis_S37_bc32__testmultiplegenomes.RAST.CDS.3259

103. D glucarate transport via proton symport reversible, EC 2.A.3.1.-
   H+ [extracellular_0] + D-Glucarate [extracellular_0] <-> H+ [cytosol_0] + D-Glucarate [cytosol_0]
   Genes: Pseudomonas_E_iridis_S37_bc32__testmultiplegenomes.RAST.CDS.4094

104. phosphonate transporting ATPase, EC 3.6.3.28, 7.3.2.2
   H2O [cytosol_0] + ATP [cytosol_0] + Phosphonate [extracellular_0] -> ADP [cytosol_0] + Phosphate [cytosol_0] + H+ [cytosol_0] + Phosphonate [cytosol_0]
   Genes: Pseudomonas_E_iridis_S37_bc32__testmultiplegenomes.RAST.CDS.1658 or Pseudomonas_E_iridis_S37_bc32__testmultiplegenomes.RAST.CDS.1659 or Pseudomonas_E_iridis_S37_bc32__testmultiplegenomes.RAST.CDS.910 or Pseudomonas_E_iridis_S37_bc32__testmultiplegenomes.RAST.CDS.1657

105. Guanosine ion-coupled transport
   H+ [extracellular_0] + Guanosine [extracellular_0] <-> H+ [cytosol_0] + Guanosine [cytosol_0]
   Genes: Pseudomonas_E_iridis_S37_bc32__testmultiplegenomes.RAST.CDS.3186

106. L-methionine S-oxide transport via ABC system
   H2O [cytosol_0] + ATP [cytosol_0] + L-Methionine S-oxide [extracellular_0] -> ADP [cytosol_0] + Phosphate [cytosol_0] + H+ [cytosol_0] + L-Methionine S-oxide [cytosol_0]
   Genes: (Pseudomonas_E_iridis_S37_bc32__testmultiplegenomes.RAST.CDS.4713 or Pseudomonas_E_iridis_S37_bc32__testmultiplegenomes.RAST.CDS.4849) and (Pseudomonas_E_iridis_S37_bc32__testmultiplegenomes.RAST.CDS.4848 or Pseudomonas_E_iridis_S37_bc32__testmultiplegenomes.RAST.CDS.4722 or Pseudomonas_E_iridis_S37_bc32__testmultiplegenomes.RAST.CDS.4711)

107. Mercury (Hg+2) ABC transporter (periplasm)
   H2O [cytosol_0] + ATP [cytosol_0] + Hg2+ [cytosol_0] -> ADP [cytosol_0] + Phosphate [cytosol_0] + H+ [cytosol_0] + Hg2+ [extracellular_0]
   Genes: Pseudomonas_E_iridis_S37_bc32__testmultiplegenomes.RAST.CDS.4249 or Pseudomonas_E_iridis_S37_bc32__testmultiplegenomes.RAST.CDS.5185 or Pseudomonas_E_iridis_S37_bc32__testmultiplegenomes.RAST.CDS.5348 or Pseudomonas_E_iridis_S37_bc32__testmultiplegenomes.RAST.CDS.4973 or Pseudomonas_E_iridis_S37_bc32__testmultiplegenomes.RAST.CDS.4248

108. ethanolamine transport in/out via proton symport, EC 2.A.3.5.-
   H+ [extracellular_0] + Aminoethanol [extracellular_0] <-> H+ [cytosol_0] + Aminoethanol [cytosol_0]
   Genes: Pseudomonas_E_iridis_S37_bc32__testmultiplegenomes.RAST.CDS.937 or Pseudomonas_E_iridis_S37_bc32__testmultiplegenomes.RAST.CDS.5738

109. D-malate transport in via proton symport
   H+ [extracellular_0] + D-Malate [extracellular_0] <-> H+ [cytosol_0] + D-Malate [cytosol_0]
   Genes: Pseudomonas_E_iridis_S37_bc32__testmultiplegenomes.RAST.CDS.732

110. Carnitine-ABC transport
   H2O [cytosol_0] + ATP [cytosol_0] + Carnitine [extracellular_0] -> ADP [cytosol_0] + Phosphate [cytosol_0] + H+ [cytosol_0] + Carnitine [cytosol_0]
   Genes: Pseudomonas_E_iridis_S37_bc32__testmultiplegenomes.RAST.CDS.5494

111. ATP phosphohydrolase polar amino acid importing, EC 3.6.3.21, 3.A.1.3.-
   H2O [cytosol_0] + ATP [cytosol_0] + L-Arginine [extracellular_0] -> ADP [cytosol_0] + Phosphate [cytosol_0] + L-Arginine [cytosol_0] + H+ [cytosol_0]
   Genes: (Pseudomonas_E_iridis_S37_bc32__testmultiplegenomes.RAST.CDS.663 or Pseudomonas_E_iridis_S37_bc32__testmultiplegenomes.RAST.CDS.163) or (Pseudomonas_E_iridis_S37_bc32__testmultiplegenomes.RAST.CDS.2625 or Pseudomonas_E_iridis_S37_bc32__testmultiplegenomes.RAST.CDS.659 or Pseudomonas_E_iridis_S37_bc32__testmultiplegenomes.RAST.CDS.3947) or Pseudomonas_E_iridis_S37_bc32__testmultiplegenomes.RAST.CDS.660 or Pseudomonas_E_iridis_S37_bc32__testmultiplegenomes.RAST.CDS.661

112. arginine/ornithine antiporter (periplasm)
   L-Arginine [extracellular_0] + Ornithine [cytosol_0] <-> L-Arginine [cytosol_0] + Ornithine [extracellular_0]
   Genes: Pseudomonas_E_iridis_S37_bc32__testmultiplegenomes.RAST.CDS.571 or Pseudomonas_E_iridis_S37_bc32__testmultiplegenomes.RAST.CDS.572

113. ARGt2
   H+ [extracellular_0] + L-Arginine [extracellular_0] <-> L-Arginine [cytosol_0] + H+ [cytosol_0]
   Genes: unknown gene

114. ornithine transport via ABC system, EC 3.6.3.21
   H2O [cytosol_0] + ATP [cytosol_0] + Ornithine [extracellular_0] -> ADP [cytosol_0] + Phosphate [cytosol_0] + Ornithine [cytosol_0] + H+ [cytosol_0]
   Genes: Pseudomonas_E_iridis_S37_bc32__testmultiplegenomes.RAST.CDS.3690 or Pseudomonas_E_iridis_S37_bc32__testmultiplegenomes.RAST.CDS.3691 or (Pseudomonas_E_iridis_S37_bc32__testmultiplegenomes.RAST.CDS.3947 or Pseudomonas_E_iridis_S37_bc32__testmultiplegenomes.RAST.CDS.659 or Pseudomonas_E_iridis_S37_bc32__testmultiplegenomes.RAST.CDS.2625) or (Pseudomonas_E_iridis_S37_bc32__testmultiplegenomes.RAST.CDS.163 or Pseudomonas_E_iridis_S37_bc32__testmultiplegenomes.RAST.CDS.663) or Pseudomonas_E_iridis_S37_bc32__testmultiplegenomes.RAST.CDS.660 or Pseudomonas_E_iridis_S37_bc32__testmultiplegenomes.RAST.CDS.3694 or Pseudomonas_E_iridis_S37_bc32__testmultiplegenomes.RAST.CDS.661 or Pseudomonas_E_iridis_S37_bc32__testmultiplegenomes.RAST.CDS.3692

115. cytochrome oxidase bd (menaquinol-8: 2 protons) (periplasm)
   0.5 O2 [cytosol_0] + 2 H+ [cytosol_0] + Menaquinol 8 [cytosol_0] -> H2O [cytosol_0] + 2 H+ [extracellular_0] + Menaquinone 8 [cytosol_0]
   Genes: (Pseudomonas_E_iridis_S37_bc32__testmultiplegenomes.RAST.CDS.2454 or Pseudomonas_E_iridis_S37_bc32__testmultiplegenomes.RAST.CDS.26) or Pseudomonas_E_iridis_S37_bc32__testmultiplegenomes.RAST.CDS.3304 or Pseudomonas_E_iridis_S37_bc32__testmultiplegenomes.RAST.CDS.280 or Pseudomonas_E_iridis_S37_bc32__testmultiplegenomes.RAST.CDS.278 or (Pseudomonas_E_iridis_S37_bc32__testmultiplegenomes.RAST.CDS.2455 or Pseudomonas_E_iridis_S37_bc32__testmultiplegenomes.RAST.CDS.25) or Pseudomonas_E_iridis_S37_bc32__testmultiplegenomes.RAST.CDS.235 or Pseudomonas_E_iridis_S37_bc32__testmultiplegenomes.RAST.CDS.277 or Pseudomonas_E_iridis_S37_bc32__testmultiplegenomes.RAST.CDS.279 or Pseudomonas_E_iridis_S37_bc32__testmultiplegenomes.RAST.CDS.234

116. monosaccharide transporting ATPase, EC 3.6.3.17
   H2O [cytosol_0] + ATP [cytosol_0] + D-Ribose [extracellular_0] -> ADP [cytosol_0] + Phosphate [cytosol_0] + H+ [cytosol_0] + D-Ribose [cytosol_0]
   Genes: Pseudomonas_E_iridis_S37_bc32__testmultiplegenomes.RAST.CDS.2947 or Pseudomonas_E_iridis_S37_bc32__testmultiplegenomes.RAST.CDS.2949 or Pseudomonas_E_iridis_S37_bc32__testmultiplegenomes.RAST.CDS.2944 or Pseudomonas_E_iridis_S37_bc32__testmultiplegenomes.RAST.CDS.2948

117. sulfoacetate transport via ABC system
   H2O [cytosol_0] + ATP [cytosol_0] + Sulfoacetate [extracellular_0] -> ADP [cytosol_0] + Phosphate [cytosol_0] + H+ [cytosol_0] + Sulfoacetate [cytosol_0]
   Genes: Pseudomonas_E_iridis_S37_bc32__testmultiplegenomes.RAST.CDS.5309 or Pseudomonas_E_iridis_S37_bc32__testmultiplegenomes.RAST.CDS.5311 or Pseudomonas_E_iridis_S37_bc32__testmultiplegenomes.RAST.CDS.5312

118. cytochrome-c oxidase (H+/e- = 2), EC 1.9.3.1
   0.5 O2 [cytosol_0] + 6 H+ [cytosol_0] + 2 Cytochrome c2+ [cytosol_0] -> H2O [cytosol_0] + 4 H+ [extracellular_0] + 2 Cytochrome c3+ [cytosol_0]
   Genes: Pseudomonas_E_iridis_S37_bc32__testmultiplegenomes.RAST.CDS.4838 and Pseudomonas_E_iridis_S37_bc32__testmultiplegenomes.RAST.CDS.4837 and Pseudomonas_E_iridis_S37_bc32__testmultiplegenomes.RAST.CDS.4841

119. thiosulfate transport via ABC system, EC 3.6.3.25, 7.3.2.d
   H2O [cytosol_0] + ATP [cytosol_0] + H2S2O3 [extracellular_0] -> ADP [cytosol_0] + Phosphate [cytosol_0] + H+ [cytosol_0] + H2S2O3 [cytosol_0]
   Genes: Pseudomonas_E_iridis_S37_bc32__testmultiplegenomes.RAST.CDS.4734 or (Pseudomonas_E_iridis_S37_bc32__testmultiplegenomes.RAST.CDS.3326 or Pseudomonas_E_iridis_S37_bc32__testmultiplegenomes.RAST.CDS.4737)

120. maltohexaose transport via ABC system (periplasm)
   H2O [cytosol_0] + ATP [cytosol_0] + Maltohexaose [extracellular_0] -> ADP [cytosol_0] + Phosphate [cytosol_0] + H+ [cytosol_0] + Maltohexaose [cytosol_0]
   Genes: Pseudomonas_E_iridis_S37_bc32__testmultiplegenomes.RAST.CDS.352

121. TYRt6, EC 2.A.3.1.-
   H+ [extracellular_0] + L-Tyrosine [extracellular_0] <-> H+ [cytosol_0] + L-Tyrosine [cytosol_0]
   Genes: Pseudomonas_E_iridis_S37_bc32__testmultiplegenomes.RAST.CDS.3432 or Pseudomonas_E_iridis_S37_bc32__testmultiplegenomes.RAST.CDS.3431

122. nonpolar amino acid transporting ATPase, EC 3.6.3.22
   H2O [cytosol_0] + ATP [cytosol_0] + L-Isoleucine [extracellular_0] -> ADP [cytosol_0] + Phosphate [cytosol_0] + H+ [cytosol_0] + L-Isoleucine [cytosol_0]
   Genes: Pseudomonas_E_iridis_S37_bc32__testmultiplegenomes.RAST.CDS.3650 or Pseudomonas_E_iridis_S37_bc32__testmultiplegenomes.RAST.CDS.3651 or Pseudomonas_E_iridis_S37_bc32__testmultiplegenomes.RAST.CDS.3648 or Pseudomonas_E_iridis_S37_bc32__testmultiplegenomes.RAST.CDS.3649 or Pseudomonas_E_iridis_S37_bc32__testmultiplegenomes.RAST.CDS.3652

123. Branched chain amino acid:H+ symporter (Isoleucine)
   H+ [extracellular_0] + L-Isoleucine [extracellular_0] <-> L-Isoleucine [cytosol_0] + H+ [cytosol_0]
   Genes: unknown gene

124. Vitamin ABC transport
   H2O [cytosol_0] + ATP [cytosol_0] + Vitamin B12 [extracellular_0] -> ADP [cytosol_0] + Phosphate [cytosol_0] + H+ [cytosol_0] + Vitamin B12 [cytosol_0]
   Genes: Pseudomonas_E_iridis_S37_bc32__testmultiplegenomes.RAST.CDS.5717

125. choline transport via proton symport (periplasm)
   H+ [extracellular_0] + Choline [extracellular_0] <-> H+ [cytosol_0] + Choline [cytosol_0]
   Genes: Pseudomonas_E_iridis_S37_bc32__testmultiplegenomes.RAST.CDS.5484 or Pseudomonas_E_iridis_S37_bc32__testmultiplegenomes.RAST.CDS.4701 or Pseudomonas_E_iridis_S37_bc32__testmultiplegenomes.RAST.CDS.2092

126. methanesulfonate transport via ABC system
   H2O [cytosol_0] + ATP [cytosol_0] + methanesulfonate [extracellular_0] -> ADP [cytosol_0] + Phosphate [cytosol_0] + H+ [cytosol_0] + methanesulfonate [cytosol_0]
   Genes: Pseudomonas_E_iridis_S37_bc32__testmultiplegenomes.RAST.CDS.5309 or Pseudomonas_E_iridis_S37_bc32__testmultiplegenomes.RAST.CDS.5311 or Pseudomonas_E_iridis_S37_bc32__testmultiplegenomes.RAST.CDS.5312

127. Uracil permease, EC 2.A.40.-.-
   H+ [extracellular_0] + Uracil [extracellular_0] <-> H+ [cytosol_0] + Uracil [cytosol_0]
   Genes: Pseudomonas_E_iridis_S37_bc32__testmultiplegenomes.RAST.CDS.2593 or Pseudomonas_E_iridis_S37_bc32__testmultiplegenomes.RAST.CDS.195 or Pseudomonas_E_iridis_S37_bc32__testmultiplegenomes.RAST.CDS.195

128. ATP phosphohydrolase polar amino acid importing, EC 3.6.3.21, 7.4.2.1
   H2O [cytosol_0] + ATP [cytosol_0] + L-Glutamine [extracellular_0] -> ADP [cytosol_0] + Phosphate [cytosol_0] + L-Glutamine [cytosol_0] + H+ [cytosol_0]
   Genes: Pseudomonas_E_iridis_S37_bc32__testmultiplegenomes.RAST.CDS.5267

129. L-glutamine reversible transport via proton symport
   L-Glutamine [extracellular_0] + H+ [extracellular_0] <-> L-Glutamine [cytosol_0] + H+ [cytosol_0]
   Genes: unknown gene

130. nonpolar amino acid transporting ATPase, EC 3.6.3.22
   H2O [cytosol_0] + ATP [cytosol_0] + L-Valine [extracellular_0] -> ADP [cytosol_0] + Phosphate [cytosol_0] + H+ [cytosol_0] + L-Valine [cytosol_0]
   Genes: Pseudomonas_E_iridis_S37_bc32__testmultiplegenomes.RAST.CDS.3650 or Pseudomonas_E_iridis_S37_bc32__testmultiplegenomes.RAST.CDS.3651 or Pseudomonas_E_iridis_S37_bc32__testmultiplegenomes.RAST.CDS.3648 or Pseudomonas_E_iridis_S37_bc32__testmultiplegenomes.RAST.CDS.3649 or Pseudomonas_E_iridis_S37_bc32__testmultiplegenomes.RAST.CDS.3652

131. L-valine transport in via proton symport
   H+ [extracellular_0] + L-Valine [extracellular_0] <-> H+ [cytosol_0] + L-Valine [cytosol_0]
   Genes: unknown gene

132. Octadecanoate transport via proton symport
   H+ [extracellular_0] + ocdca [extracellular_0] <-> H+ [cytosol_0] + ocdca [cytosol_0]
   Genes: Pseudomonas_E_iridis_S37_bc32__testmultiplegenomes.RAST.CDS.3259

133. Methanol diffusion
   Methanol [extracellular_0] <-> Methanol [cytosol_0]
   Genes: unknown gene

134. Potassium uptake, EC 1.A.1.-.-
   K+ [cytosol_0] -> K+ [extracellular_0]
   Genes: Pseudomonas_E_iridis_S37_bc32__testmultiplegenomes.RAST.CDS.3223 or Pseudomonas_E_iridis_S37_bc32__testmultiplegenomes.RAST.CDS.5692 or Pseudomonas_E_iridis_S37_bc32__testmultiplegenomes.RAST.CDS.2474 or Pseudomonas_E_iridis_S37_bc32__testmultiplegenomes.RAST.CDS.2091

135. PHEt6, EC 2.A.3.1.-
   L-Phenylalanine [extracellular_0] + H+ [extracellular_0] <-> L-Phenylalanine [cytosol_0] + H+ [cytosol_0]
   Genes: Pseudomonas_E_iridis_S37_bc32__testmultiplegenomes.RAST.CDS.3431 or Pseudomonas_E_iridis_S37_bc32__testmultiplegenomes.RAST.CDS.3432

136. Maltose permease MAL31, EC 2.A.56.-.-
   H+ [extracellular_0] + L-Malate [extracellular_0] <-> H+ [cytosol_0] + L-Malate [cytosol_0]
   Genes: Pseudomonas_E_iridis_S37_bc32__testmultiplegenomes.RAST.CDS.41

137. D-Glucose-ABC transport, EC 7.5.2.-
   H2O [cytosol_0] + ATP [cytosol_0] + D-Glucose [extracellular_0] -> ADP [cytosol_0] + Phosphate [cytosol_0] + D-Glucose [cytosol_0] + H+ [cytosol_0]
   Genes: Pseudomonas_E_iridis_S37_bc32__testmultiplegenomes.RAST.CDS.593

138. Glucose dehydrogenase (ubiquinone-8 as acceptor) (periplasm)
   H2O [cytosol_0] + D-Glucose [cytosol_0] + Ubiquinone-8 [extracellular_0] -> H+ [cytosol_0] + GLCN [cytosol_0] + Ubiquinol-8 [extracellular_0]
   Genes: Pseudomonas_E_iridis_S37_bc32__testmultiplegenomes.RAST.CDS.2168 or Pseudomonas_E_iridis_S37_bc32__testmultiplegenomes.RAST.CDS.366

139. adenine transport in via proton symport
   H+ [extracellular_0] + Adenine [extracellular_0] <-> H+ [cytosol_0] + Adenine [cytosol_0]
   Genes: Pseudomonas_E_iridis_S37_bc32__testmultiplegenomes.RAST.CDS.3186

140. L-cystine transport via ABC system, EC 3.A.1.3.-
   H2O [cytosol_0] + ATP [cytosol_0] + L-Cystine [extracellular_0] <-> ADP [cytosol_0] + Phosphate [cytosol_0] + H+ [cytosol_0] + L-Cystine [cytosol_0]
   Genes: Pseudomonas_E_iridis_S37_bc32__testmultiplegenomes.RAST.CDS.4705 or Pseudomonas_E_iridis_S37_bc32__testmultiplegenomes.RAST.CDS.4704 or Pseudomonas_E_iridis_S37_bc32__testmultiplegenomes.RAST.CDS.4706

141. TRANS-RXNAVI-26732
   H2O [cytosol_0] + ATP [cytosol_0] + Glycerol [extracellular_0] -> ADP [cytosol_0] + Phosphate [cytosol_0] + H+ [cytosol_0] + Glycerol [cytosol_0]
   Genes: Pseudomonas_E_iridis_S37_bc32__testmultiplegenomes.RAST.CDS.1367 or Pseudomonas_E_iridis_S37_bc32__testmultiplegenomes.RAST.CDS.1368 or Pseudomonas_E_iridis_S37_bc32__testmultiplegenomes.RAST.CDS.1372 or Pseudomonas_E_iridis_S37_bc32__testmultiplegenomes.RAST.CDS.1369 or Pseudomonas_E_iridis_S37_bc32__testmultiplegenomes.RAST.CDS.1370

142. Adenosylcobalamin transport via ABC system (periplasm), EC 3.6.3.33
   H2O [cytosol_0] + ATP [cytosol_0] + Calomide [extracellular_0] -> ADP [cytosol_0] + Phosphate [cytosol_0] + H+ [cytosol_0] + Calomide [cytosol_0]
   Genes: Pseudomonas_E_iridis_S37_bc32__testmultiplegenomes.RAST.CDS.5717

143. D-alanyl-D-alanine (DalaDala) transport via ABC system (periplasm), EC 3.6.3.23
   H2O [cytosol_0] + ATP [cytosol_0] + Ala-Ala [extracellular_0] -> ADP [cytosol_0] + Phosphate [cytosol_0] + H+ [cytosol_0] + Ala-Ala [cytosol_0]
   Genes: Pseudomonas_E_iridis_S37_bc32__testmultiplegenomes.RAST.CDS.4111 or Pseudomonas_E_iridis_S37_bc32__testmultiplegenomes.RAST.CDS.4113 or (Pseudomonas_E_iridis_S37_bc32__testmultiplegenomes.RAST.CDS.4105 or Pseudomonas_E_iridis_S37_bc32__testmultiplegenomes.RAST.CDS.4109 or Pseudomonas_E_iridis_S37_bc32__testmultiplegenomes.RAST.CDS.4106 or Pseudomonas_E_iridis_S37_bc32__testmultiplegenomes.RAST.CDS.4107) or Pseudomonas_E_iridis_S37_bc32__testmultiplegenomes.RAST.CDS.4110 or Pseudomonas_E_iridis_S37_bc32__testmultiplegenomes.RAST.CDS.4112

144. Li+:proton antiport
   2 H+ [extracellular_0] + LITHIUM ION [cytosol_0] <-> 2 H+ [cytosol_0] + LITHIUM ION [extracellular_0]
   Genes: Pseudomonas_E_iridis_S37_bc32__testmultiplegenomes.RAST.CDS.2192

145. L-cysteine reversible transport via proton symport
   L-Cysteine [extracellular_0] + H+ [extracellular_0] <-> L-Cysteine [cytosol_0] + H+ [cytosol_0]
   Genes: unknown gene

146. S adenosylmethionine permease SAM3
   H+ [extracellular_0] + S-Adenosyl-L-methionine [extracellular_0] <-> S-Adenosyl-L-methionine [cytosol_0] + H+ [cytosol_0]
   Genes: unknown gene

147. riboflavin transport in via proton symport
   Riboflavin [extracellular_0] + H+ [extracellular_0] <-> H+ [cytosol_0] + Riboflavin [cytosol_0]
   Genes: unknown gene

148. L-asparagine transport in via proton symport
   H+ [extracellular_0] + L-Asparagine [extracellular_0] <-> L-Asparagine [cytosol_0] + H+ [cytosol_0]
   Genes: unknown gene

149. folate transport via proton simport
   H+ [extracellular_0] + Folate [extracellular_0] <-> H+ [cytosol_0] + Folate [cytosol_0]
   Genes: unknown gene

150. Pyridoxal transport
   Pyridoxal [extracellular_0] <-> Pyridoxal [cytosol_0]
   Genes: unknown gene

151. Biotin uptake
   BIOT [extracellular_0] + H+ [extracellular_0] <-> H+ [cytosol_0] + BIOT [cytosol_0]
   Genes: unknown gene

152. Pantothenate reversible transport via proton symport
   H+ [extracellular_0] + PAN [extracellular_0] <-> PAN [cytosol_0] + H+ [cytosol_0]
   Genes: unknown gene

153. THRt2
   L-Threonine [extracellular_0] + H+ [extracellular_0] <-> L-Threonine [cytosol_0] + H+ [cytosol_0]
   Genes: unknown gene

154. L-alanine transport in via proton symport
   H+ [extracellular_0] + L-Alanine [extracellular_0] <-> L-Alanine [cytosol_0] + H+ [cytosol_0]
   Genes: unknown gene

155. Nicotinate transport Plasma membrane
   Niacin [extracellular_0] <-> Niacin [cytosol_0]
   Genes: unknown gene

156. glycine transport in/out via proton symport, EC 2.A.3.1.-
   H+ [extracellular_0] + Glycine [extracellular_0] <-> Glycine [cytosol_0] + H+ [cytosol_0]
   Genes: unknown gene

157. Chlorideproton antiport
   2 Cl- [extracellular_0] + H+ [cytosol_0] -> H+ [extracellular_0] + 2 Cl- [cytosol_0]
   Genes: unknown gene

158. manganese transport in via proton symport, EC 2.A.55.-.-
   Mn2+ [extracellular_0] + H+ [extracellular_0] -> Mn2+ [cytosol_0] + H+ [cytosol_0]
   Genes: unknown gene

159. Copper transporting ATPase, EC 3.6.3.-, 3.6.3.4, 3.A.3.-.-
   H2O [cytosol_0] + ATP [cytosol_0] + Cu2+ [cytosol_0] -> ADP [cytosol_0] + Phosphate [cytosol_0] + Cu2+ [extracellular_0] + H+ [cytosol_0]
   Genes: Pseudomonas_E_iridis_S37_bc32__testmultiplegenomes.RAST.CDS.4248 or Pseudomonas_E_iridis_S37_bc32__testmultiplegenomes.RAST.CDS.5185 or Pseudomonas_E_iridis_S37_bc32__testmultiplegenomes.RAST.CDS.5348 or Pseudomonas_E_iridis_S37_bc32__testmultiplegenomes.RAST.CDS.4973 or Pseudomonas_E_iridis_S37_bc32__testmultiplegenomes.RAST.CDS.3059 or Pseudomonas_E_iridis_S37_bc32__testmultiplegenomes.RAST.CDS.4249

160. Copper transport via ABC system
   H2O [cytosol_0] + ATP [cytosol_0] + Cu2+ [extracellular_0] -> ADP [cytosol_0] + Phosphate [cytosol_0] + Cu2+ [cytosol_0] + H+ [cytosol_0]
   Genes: Pseudomonas_E_iridis_S37_bc32__testmultiplegenomes.RAST.CDS.5185 or Pseudomonas_E_iridis_S37_bc32__testmultiplegenomes.RAST.CDS.5348 or Pseudomonas_E_iridis_S37_bc32__testmultiplegenomes.RAST.CDS.4973 or Pseudomonas_E_iridis_S37_bc32__testmultiplegenomes.RAST.CDS.3059 or Pseudomonas_E_iridis_S37_bc32__testmultiplegenomes.RAST.CDS.4248 or Pseudomonas_E_iridis_S37_bc32__testmultiplegenomes.RAST.CDS.4249

161. Na plus Proline L symporter
   L-Proline [extracellular_0] + Na+ [extracellular_0] <-> L-Proline [cytosol_0] + Na+ [cytosol_0]
   Genes: Pseudomonas_E_iridis_S37_bc32__testmultiplegenomes.RAST.CDS.4479

162. L-proline transport via diffusion (extracellular to periplasm)
   L-Proline [cytosol_0] -> L-Proline [extracellular_0]
   Genes: Pseudomonas_E_iridis_S37_bc32__testmultiplegenomes.RAST.CDS.2046 or Pseudomonas_E_iridis_S37_bc32__testmultiplegenomes.RAST.CDS.2140 or Pseudomonas_E_iridis_S37_bc32__testmultiplegenomes.RAST.CDS.159 or Pseudomonas_E_iridis_S37_bc32__testmultiplegenomes.RAST.CDS.5070

163. nonpolar amino acid transporting ATPase, EC 3.6.3.22
   H2O [cytosol_0] + ATP [cytosol_0] + L-Proline [extracellular_0] -> ADP [cytosol_0] + Phosphate [cytosol_0] + H+ [cytosol_0] + L-Proline [cytosol_0]
   Genes: (Pseudomonas_E_iridis_S37_bc32__testmultiplegenomes.RAST.CDS.1588 or Pseudomonas_E_iridis_S37_bc32__testmultiplegenomes.RAST.CDS.4576) or Pseudomonas_E_iridis_S37_bc32__testmultiplegenomes.RAST.CDS.4575 or Pseudomonas_E_iridis_S37_bc32__testmultiplegenomes.RAST.CDS.4574

164. L-proline transport in via proton symport
   H+ [cytosol_0] + L-Proline [cytosol_0] -> H+ [extracellular_0] + L-Proline [extracellular_0]
   Genes: Pseudomonas_E_iridis_S37_bc32__testmultiplegenomes.RAST.CDS.5070 or Pseudomonas_E_iridis_S37_bc32__testmultiplegenomes.RAST.CDS.159 or Pseudomonas_E_iridis_S37_bc32__testmultiplegenomes.RAST.CDS.2140 or Pseudomonas_E_iridis_S37_bc32__testmultiplegenomes.RAST.CDS.2046

165. Na plus glutamate symport
   L-Glutamate [extracellular_0] + Na+ [extracellular_0] <-> L-Glutamate [cytosol_0] + Na+ [cytosol_0]
   Genes: Pseudomonas_E_iridis_S37_bc32__testmultiplegenomes.RAST.CDS.5136

166. GLUt2
   L-Glutamate [cytosol_0] + H+ [cytosol_0] -> L-Glutamate [extracellular_0] + H+ [extracellular_0]
   Genes: Pseudomonas_E_iridis_S37_bc32__testmultiplegenomes.RAST.CDS.4873 or Pseudomonas_E_iridis_S37_bc32__testmultiplegenomes.RAST.CDS.4873

167. ATP phosphohydrolase polar amino acid importing, EC 3.6.3.21
   H2O [cytosol_0] + ATP [cytosol_0] + L-Glutamate [extracellular_0] -> ADP [cytosol_0] + Phosphate [cytosol_0] + L-Glutamate [cytosol_0] + H+ [cytosol_0]
   Genes: Pseudomonas_E_iridis_S37_bc32__testmultiplegenomes.RAST.CDS.404 or Pseudomonas_E_iridis_S37_bc32__testmultiplegenomes.RAST.CDS.406 or Pseudomonas_E_iridis_S37_bc32__testmultiplegenomes.RAST.CDS.405 or (Pseudomonas_E_iridis_S37_bc32__testmultiplegenomes.RAST.CDS.2813 or Pseudomonas_E_iridis_S37_bc32__testmultiplegenomes.RAST.CDS.407)

168. zinc transport via ABC system, EC 3.A.1.15.-, 7.2.2.s
   H2O [cytosol_0] + ATP [cytosol_0] + Zn2+ [extracellular_0] -> ADP [cytosol_0] + Phosphate [cytosol_0] + Zn2+ [cytosol_0] + H+ [cytosol_0]
   Genes: (Pseudomonas_E_iridis_S37_bc32__testmultiplegenomes.RAST.CDS.5025 or Pseudomonas_E_iridis_S37_bc32__testmultiplegenomes.RAST.CDS.4856) or (Pseudomonas_E_iridis_S37_bc32__testmultiplegenomes.RAST.CDS.5026 or Pseudomonas_E_iridis_S37_bc32__testmultiplegenomes.RAST.CDS.4853 or Pseudomonas_E_iridis_S37_bc32__testmultiplegenomes.RAST.CDS.5027) or (Pseudomonas_E_iridis_S37_bc32__testmultiplegenomes.RAST.CDS.5028 or Pseudomonas_E_iridis_S37_bc32__testmultiplegenomes.RAST.CDS.4854)

169. ZN2t4
   Zn2+ [cytosol_0] + H+ [extracellular_0] + K+ [extracellular_0] <-> Zn2+ [extracellular_0] + H+ [cytosol_0] + K+ [cytosol_0]
   Genes: Pseudomonas_E_iridis_S37_bc32__testmultiplegenomes.RAST.CDS.4971 or Pseudomonas_E_iridis_S37_bc32__testmultiplegenomes.RAST.CDS.5188

170. spermidine transport via ABC system, EC 3.6.3.31
   H2O [cytosol_0] + ATP [cytosol_0] + Spermidine [extracellular_0] -> ADP [cytosol_0] + Phosphate [cytosol_0] + H+ [cytosol_0] + Spermidine [cytosol_0]
   Genes: ((Pseudomonas_E_iridis_S37_bc32__testmultiplegenomes.RAST.CDS.5321 or Pseudomonas_E_iridis_S37_bc32__testmultiplegenomes.RAST.CDS.2574) and (Pseudomonas_E_iridis_S37_bc32__testmultiplegenomes.RAST.CDS.2576 or Pseudomonas_E_iridis_S37_bc32__testmultiplegenomes.RAST.CDS.5323) and (Pseudomonas_E_iridis_S37_bc32__testmultiplegenomes.RAST.CDS.2575 or Pseudomonas_E_iridis_S37_bc32__testmultiplegenomes.RAST.CDS.5322)) or Pseudomonas_E_iridis_S37_bc32__testmultiplegenomes.RAST.CDS.5601 or Pseudomonas_E_iridis_S37_bc32__testmultiplegenomes.RAST.CDS.5599 or Pseudomonas_E_iridis_S37_bc32__testmultiplegenomes.RAST.CDS.5598 or Pseudomonas_E_iridis_S37_bc32__testmultiplegenomes.RAST.CDS.5600

171. spermidine transport in via proton antiport
   H+ [extracellular_0] + Spermidine [cytosol_0] <-> H+ [cytosol_0] + Spermidine [extracellular_0]
   Genes: unknown gene

172. ATP phosphohydrolase polar amino acid importing, EC 3.6.3.21
   H2O [cytosol_0] + ATP [cytosol_0] + L-Lysine [extracellular_0] -> ADP [cytosol_0] + Phosphate [cytosol_0] + L-Lysine [cytosol_0] + H+ [cytosol_0]
   Genes: Pseudomonas_E_iridis_S37_bc32__testmultiplegenomes.RAST.CDS.3690 or Pseudomonas_E_iridis_S37_bc32__testmultiplegenomes.RAST.CDS.3691 or Pseudomonas_E_iridis_S37_bc32__testmultiplegenomes.RAST.CDS.3694 or Pseudomonas_E_iridis_S37_bc32__testmultiplegenomes.RAST.CDS.3692

173. L lysine transport out via proton antiport reversible
   L-Lysine [cytosol_0] + H+ [extracellular_0] <-> L-Lysine [extracellular_0] + H+ [cytosol_0]
   Genes: Pseudomonas_E_iridis_S37_bc32__testmultiplegenomes.RAST.CDS.394 or Pseudomonas_E_iridis_S37_bc32__testmultiplegenomes.RAST.CDS.1548 or Pseudomonas_E_iridis_S37_bc32__testmultiplegenomes.RAST.CDS.1061 or Pseudomonas_E_iridis_S37_bc32__testmultiplegenomes.RAST.CDS.2540

174. Mg2 plus importing ATPase, EC 3.6.3.2, 7.2.2.m
   H2O [cytosol_0] + ATP [cytosol_0] + Mg [extracellular_0] -> ADP [cytosol_0] + Phosphate [cytosol_0] + H+ [cytosol_0] + Mg [cytosol_0]
   Genes: unknown gene

175. magnesium transport in/out via permease (no H+), EC 1.A.35.-.-
   Mg [cytosol_0] <-> Mg [extracellular_0]
   Genes: Pseudomonas_E_iridis_S37_bc32__testmultiplegenomes.RAST.CDS.3162 or Pseudomonas_E_iridis_S37_bc32__testmultiplegenomes.RAST.CDS.3112 or Pseudomonas_E_iridis_S37_bc32__testmultiplegenomes.RAST.CDS.633 or Pseudomonas_E_iridis_S37_bc32__testmultiplegenomes.RAST.CDS.2165

176. Cobalt-ABC transport
   H2O [cytosol_0] + ATP [cytosol_0] + Co2+ [extracellular_0] -> ADP [cytosol_0] + Phosphate [cytosol_0] + H+ [cytosol_0] + Co2+ [cytosol_0]
   Genes: Pseudomonas_E_iridis_S37_bc32__testmultiplegenomes.RAST.CDS.2121 or Pseudomonas_E_iridis_S37_bc32__testmultiplegenomes.RAST.CDS.2122 or Pseudomonas_E_iridis_S37_bc32__testmultiplegenomes.RAST.CDS.2120

177. cobalt (Co+2) transport via diffusion (extracellular to periplasm)
   Co2+ [cytosol_0] <-> Co2+ [extracellular_0]
   Genes: Pseudomonas_E_iridis_S37_bc32__testmultiplegenomes.RAST.CDS.3162 or Pseudomonas_E_iridis_S37_bc32__testmultiplegenomes.RAST.CDS.2165 or Pseudomonas_E_iridis_S37_bc32__testmultiplegenomes.RAST.CDS.3112 or Pseudomonas_E_iridis_S37_bc32__testmultiplegenomes.RAST.CDS.633

Subsystem: Transport